Pathway: Microbial metabolism in diverse environments - Anoxybacillus dikiliensis
KEGG pathway anox01120
Organism: Anoxybacillus dikiliensis (Prokaryotes > Bacteria > Bacilli > Anoxybacillus)
Projected from a reference pathway through KEGG orthologs, so not all of it need apply to this organism.
Only part of this genome's gene assignments is listed here.
Class: Pathway map

[Pentose phosphate pathway, oxidative phase, glucose-6P => ribulose-5P (module M00006, partly present)]
Step 1: beta-D-Glucose 6-phosphate <=> D-Glucono-1,5-lactone 6-phosphate. Reaction R02736 or R10907.
Step 2: D-Glucono-1,5-lactone 6-phosphate <=> 6-Phospho-D-gluconate. Reaction R02035.
Step 3: 6-Phospho-D-gluconate <=> D-Ribulose 5-phosphate. 6-Phospho-D-gluconate + NADP+ <=> D-Ribulose 5-phosphate + CO2 + NADPH + H+ (R01528, EC 1.1.1.44). Catalysed by 6-phosphogluconate dehydrogenase: gndA (ACPF7I_09360). Alternatively: 6-Phospho-D-gluconate + NAD+ <=> D-Ribulose 5-phosphate + CO2 + NADH + H+ (R10221, EC 1.1.1.343). Catalysed by 6-phosphogluconate dehydrogenase: gndA.

[Further reactions]
* Acetyl-CoA <=> Malonyl-CoA. ATP + Acetyl-CoA + HCO3- <=> ADP + Orthophosphate + Malonyl-CoA (R00742, EC 6.4.1.2). Catalysed by acetyl-CoA carboxylase, biotin carboxylase subunit: accC (ACPF7I_09530).
* (R)-Methylmalonyl-CoA <=> Succinyl-CoA (R00833, EC 5.4.99.2). Catalysed by methylmalonyl-CoA mutase: scpA (ACPF7I_09405).
* Succinate <=> Fumarate. Quinone + Succinate <=> Hydroquinone + Fumarate (R02164, EC 1.3.5.1). Catalysed by succinate dehydrogenase iron-sulfur subunit: sdhB (ACPF7I_10975).
* Acetaldehyde <=> Acetyl-CoA. Acetaldehyde + CoA + NAD+ <=> Acetyl-CoA + NADH + H+ (R00228, EC 1.2.1.10). Catalysed by acetaldehyde dehydrogenase / alcohol dehydrogenase: adhE (ACPF7I_14320).
* Pyruvate <=> Oxaloacetate. ATP + Pyruvate + HCO3- <=> ADP + Orthophosphate + Oxaloacetate (R00344, EC 6.4.1.1). Catalysed by pyruvate carboxylase: pyc (ACPF7I_04860).
* Succinate <=> Succinyl-CoA. ATP + Succinate + CoA <=> ADP + Orthophosphate + Succinyl-CoA (R00405, EC 6.2.1.5). Catalysed by succinyl-CoA synthetase alpha subunit: sucD (ACPF7I_05470); succinyl-CoA synthetase beta subunit: sucC (ACPF7I_05465).
* 2-Oxoglutarate <=> Isocitrate. Isocitrate + NADP+ <=> 2-Oxoglutarate + CO2 + NADPH + H+ (R00267, EC 1.1.1.42). Catalysed by isocitrate dehydrogenase: icd (ACPF7I_11420).
* Oxaloacetate + Acetyl-CoA <=> Citrate. Citrate + CoA <=> Acetyl-CoA + H2O + Oxaloacetate (R00351, EC 2.3.3.5). Catalysed by 2-methylcitrate synthase: citZ (ACPF7I_11425).
* Isocitrate <=> Oxalosuccinate. Isocitrate + NADP+ <=> Oxalosuccinate + NADPH + H+ (R01899, EC 1.1.1.42). Catalysed by isocitrate dehydrogenase: icd.
* Oxalosuccinate <=> 2-Oxoglutarate. Oxalosuccinate <=> 2-Oxoglutarate + CO2 (R00268, EC 1.1.1.42). Catalysed by isocitrate dehydrogenase: icd.
* 3-Phospho-D-glyceroyl phosphate <=> D-Glyceraldehyde 3-phosphate. D-Glyceraldehyde 3-phosphate + Orthophosphate + NAD+ <=> 3-Phospho-D-glyceroyl phosphate + NADH + H+ (R01061, EC 1.2.1.12). Catalysed by glyceraldehyde 3-phosphate dehydrogenase (phosphorylating): gap (ACPF7I_12890).
* D-Glyceraldehyde 3-phosphate <=> Glycerone phosphate (R01015, EC 5.3.1.1). Catalysed by triosephosphate isomerase (TIM): tpiA (ACPF7I_12880).
* D-Fructose 1,6-bisphosphate <=> D-Fructose 6-phosphate. D-Fructose 1,6-bisphosphate + H2O <=> D-Fructose 6-phosphate + Orthophosphate (R00762, EC 3.1.3.11). Catalysed by fructose-1,6-bisphosphatase II: glpX (ACPF7I_13915).
* Acetyl phosphate <=> Acetyl-CoA. Acetyl-CoA + Orthophosphate <=> CoA + Acetyl phosphate (R00230, EC 2.3.1.8). Catalysed by phosphate acetyltransferase: pta (ACPF7I_14065).
* Acetate <=> Acetyl-CoA. ATP + Acetate + CoA <=> AMP + Diphosphate + Acetyl-CoA (R00235, EC 6.2.1.1). Catalysed by acetyl-CoA synthetase: mbcS (ACPF7I_11610), acsA (ACPF7I_11670).
* L-Aspartate <=> 4-Phospho-L-aspartate. ATP + L-Aspartate <=> ADP + 4-Phospho-L-aspartate (R00480, EC 2.7.2.4). Catalysed by aspartate kinase: dapG (ACPF7I_05820).
* 4-Phospho-L-aspartate <=> L-Aspartate 4-semialdehyde. L-Aspartate 4-semialdehyde + Orthophosphate + NADP+ <=> 4-Phospho-L-aspartate + NADPH + H+ (R02291, EC 1.2.1.11). Catalysed by aspartate-semialdehyde dehydrogenase: asd (ACPF7I_05815).
* D-Fructose 6-phosphate <=> D-Fructose 1,6-bisphosphate. ATP + D-Fructose 6-phosphate <=> ADP + D-Fructose 1,6-bisphosphate (R00756, EC 2.7.1.11). Catalysed by 6-phosphofructokinase 1: pfkA (ACPF7I_11450).
* Sulfite <=> Hydrogen sulfide. Hydrogen sulfide + 3 NADP+ + 3 H2O <=> Sulfite + 3 NADPH + 3 H+ (R00858, EC 1.8.1.2). Catalysed by sulfite reductase (NADPH) hemoprotein beta-component: cysI (ACPF7I_06180).
* Acetaldehyde <=> Acetate. Acetaldehyde + NADP+ + H2O <=> Acetate + NADPH + H+ (R00711, EC 1.2.1.-). Catalysed by aldehyde dehydrogenase: adh (ACPF7I_06135).
* Glycolate <=> Glyoxylate. Glycolate + Oxygen <=> Glyoxylate + Hydrogen peroxide (R00475, EC 1.1.3.15). Catalysed by glycolate dehydrogenase FAD-linked subunit: glcD (ACPF7I_04095).
* Glycolate <=> Glyoxylate. Glycolate + Acceptor <=> Glyoxylate + Reduced acceptor (R00476, EC 1.1.99.14). Catalysed by glycolate dehydrogenase FAD-linked subunit: glcD.
* Pyruvate <=> Phosphoenolpyruvate. ATP + Pyruvate <=> ADP + Phosphoenolpyruvate (R00200, EC 2.7.1.40). Catalysed by pyruvate kinase: pyk (ACPF7I_11445).
* Pyruvate <=> Acetyl-CoA. Pyruvate + CoA + NAD+ <=> Acetyl-CoA + CO2 + NADH + H+ (R00209, EC 1.2.1.104). Catalysed by dihydrolipoyl dehydrogenase: lpdA (ACPF7I_04755), lpdA (ACPF7I_09430).
* Pyruvate <=> Acetyl-CoA. Acetyl-CoA + Formate <=> CoA + Pyruvate (R00212, EC 2.3.1.54). Catalysed by formate C-acetyltransferase: pflB (ACPF7I_14225).
* 2-Oxoglutarate <=> Succinyl-CoA. 2-Oxoglutarate + CoA + NAD+ <=> Succinyl-CoA + CO2 + NADH + H+ (R08549, EC 1.2.1.105). Catalysed by dihydrolipoyl dehydrogenase: lpdA.
* L-Glutamyl-tRNA(Glu) <=> (S)-4-Amino-5-oxopentanoate. L-Glutamyl-tRNA(Glu) + NADPH + H+ <=> (S)-4-Amino-5-oxopentanoate + tRNA(Glu) + NADP+ (R04109, EC 1.2.1.70). Catalysed by glutamyl-tRNA reductase: hemA (ACPF7I_10835).
* Isocitrate <=> Glyoxylate. Isocitrate <=> Succinate + Glyoxylate (R00479, EC 4.1.3.1). Catalysed by isocitrate/methylisocitrate lyase: aceA (ACPF7I_02890).
* L-Serine <=> O-Acetyl-L-serine. L-Serine + Acetyl-CoA <=> O-Acetyl-L-serine + CoA (R00586, EC 2.3.1.30). Catalysed by serine O-acetyltransferase: cysE (ACPF7I_00550).
* Hydrogen sulfide + O-Acetyl-L-serine <=> Acetate + L-Cysteine. O-Acetyl-L-serine + Hydrogen sulfide <=> L-Cysteine + Acetate (R00897, EC 2.5.1.47). Catalysed by cysteine synthase: cysK (ACPF7I_00395).
* Ammonia <=> L-Glutamine. ATP + L-Glutamate + Ammonia <=> ADP + Orthophosphate + L-Glutamine (R00253, EC 6.3.1.2). Catalysed by glutamine synthetase: glnA (ACPF7I_06635), glnA (ACPF7I_07180).
* D-Glucose 1-phosphate <=> UDP-glucose. UTP + D-Glucose 1-phosphate <=> Diphosphate + UDP-glucose (R00289, EC 2.7.7.9). Catalysed by UTP--glucose-1-phosphate uridylyltransferase: galU (ACPF7I_13645).
* Ethanol <=> Acetaldehyde. Ethanol + NAD+ <=> Acetaldehyde + NADH + H+ (R00754, EC 1.1.1.1). Catalysed by acetaldehyde dehydrogenase / alcohol dehydrogenase: adhE.
* Butanal <=> Butanoyl-CoA. Butanal + CoA + NAD+ <=> Butanoyl-CoA + NADH + H+ (R01172, EC 1.2.1.10). Catalysed by acetaldehyde dehydrogenase / alcohol dehydrogenase: adhE.
* 2,3,4,5-Tetrahydrodipicolinate <=> (2S,4S)-4-Hydroxy-2,3,4,5-tetrahydrodipicolinate. 2,3,4,5-Tetrahydrodipicolinate + NAD+ + H2O <=> (2S,4S)-4-Hydroxy-2,3,4,5-tetrahydrodipicolinate + NADH + H+ (R04198, EC 1.17.1.8). Catalysed by 4-hydroxy-tetrahydrodipicolinate reductase: dapB (ACPF7I_08625).
* 2,3,4,5-Tetrahydrodipicolinate <=> (2S,4S)-4-Hydroxy-2,3,4,5-tetrahydrodipicolinate. 2,3,4,5-Tetrahydrodipicolinate + NADP+ + H2O <=> (2S,4S)-4-Hydroxy-2,3,4,5-tetrahydrodipicolinate + NADPH + H+ (R04199, EC 1.17.1.8). Catalysed by 4-hydroxy-tetrahydrodipicolinate reductase: dapB.
* trans-3-Chloro-2-propene-1-ol <=> trans-3-Chloroallyl aldehyde. trans-3-Chloro-2-propene-1-ol + NAD+ <=> trans-3-Chloroallyl aldehyde + NADH + H+ (R05233, EC 1.1.1.1). Catalysed by acetaldehyde dehydrogenase / alcohol dehydrogenase: adhE.
* cis-3-Chloro-2-propene-1-ol <=> cis-3-Chloroallyl aldehyde. cis-3-Chloro-2-propene-1-ol + NAD+ <=> cis-3-Chloroallyl aldehyde + NADH + H+ (R05234, EC 1.1.1.1). Catalysed by acetaldehyde dehydrogenase / alcohol dehydrogenase: adhE.
* 1-Hydroxymethylnaphthalene <=> 1-Naphthaldehyde. 1-Hydroxymethylnaphthalene + NAD+ <=> 1-Naphthaldehyde + NADH + H+ (R06917, EC 1.1.1.1). Catalysed by acetaldehyde dehydrogenase / alcohol dehydrogenase: adhE.
* (2-Naphthyl)methanol <=> 2-Naphthaldehyde. (2-Naphthyl)methanol + NAD+ <=> 2-Naphthaldehyde + NADH + H+ (R06927, EC 1.1.1.1). Catalysed by acetaldehyde dehydrogenase / alcohol dehydrogenase: adhE.

[Modules complete in this genome]
* Phosphate acetyltransferase-acetate kinase pathway, acetyl-CoA => acetate (M00579)
